Flavonoid, isoflavonoid, and polyphenol metabolism in an organism or community that the file does not name
Subsystem of panLactobacillus_iners (korem-lab/pymgpipe), a genome-scale metabolic model of an organism or community that the file does not name. It holds 12 reactions.

- S-Adenosyl-L-methionine + zymosterol ⇌ S-Adenosyl-L-homocysteine + Fecosterol + proton in the cytosol. S-Adenosyl-L-methionine:zymosterol C-methyltransferase, no gene assigned.
- S-Adenosyl-L-methionine + Cycloartenol ⇌ 24-Methylenecycloartanol + S-Adenosyl-L-homocysteine + proton in the cytosol. S-Adenosyl-L-methionine: Cycloartenol Methyltransferase, no gene assigned.
- Caffeoyl-CoA + Pelargonidin 3,5-di-beta-D-glucoside ⇌ Coenzyme A + proton + Pelargonidin 3-glucoside 5-caffeoylglucoside in the cytosol. hydroxycinnamoyl-CoA:anthocyanidin 3,5-diglucoside 5-O-glucoside-6-O-hydroxycinnamoyltransferase, no gene assigned.
- Caffeoyl-CoA + Delphinidin 3,5-diglucoside ⇌ Coenzyme A + Delphinidin 3-glucoside 5-caffoyl-glucoside + proton in the cytosol. hydroxycinnamoyl-CoA:anthocyanidin 3,5-diglucoside 5-O-glucoside-6-O-hydroxycinnamoyltransferase, no gene assigned.
- 4-coumaroyl-CoA(4-) + Pelargonidin 3,5-di-beta-D-glucoside ⇌ Pelargonidin 3-O-beta-D-glucoside 5-O-(6-coumaroyl-beta-D-glucoside) + Coenzyme A in the cytosol. hydroxycinnamoyl-CoA:anthocyanidin 3,5-diglucoside 5-O-glucoside-6-O-hydroxycinnamoyltransferase, no gene assigned.
- 4-coumaroyl-CoA(4-) + Delphinidin 3,5-diglucoside ⇌ Delphinidin 3-O-beta-D-glucoside 5-O-(6-coumaroyl-beta-D-glucoside) + Coenzyme A in the cytosol. hydroxycinnamoyl-CoA:anthocyanidin 3,5-diglucoside 5-O-glucoside-6-O-hydroxycinnamoyltransferase, no gene assigned.
- Caffeoyl-CoA + Cyanin ⇌ Cyanidin 3-glucoside 5-caffeoylglucoside + Coenzyme A + proton in the cytosol. hydroxycinnamoyl-CoA:anthocyanidin 3,5-diglucoside 5-O-glucoside-6-O-hydroxycinnamoyltransferase, no gene assigned.
- 4-coumaroyl-CoA(4-) + Cyanin ⇌ Cyanidin 3-O-beta-D-glucoside 5-O-(6-coumaroyl-beta-D-glucoside) + Coenzyme A in the cytosol. hydroxycinnamoyl-CoA:anthocyanidin 3,5-diglucoside 5-O-glucoside-6-O-hydroxycinnamoyltransferase, no gene assigned.
- Nicotinamide adenine dinucleotide phosphate + Thiomorpholine 3-carboxylate ⇌ 3,4-Dehydrothiomorpholine-3-carboxylate + proton + Nicotinamide adenine dinucleotide phosphate - reduced in the cytosol. thiomorpholine-3-carboxylate:NADP+ 5,6-oxidoreductase, no gene assigned.
- Nicotinamide adenine dinucleotide + Thiomorpholine 3-carboxylate ⇌ 3,4-Dehydrothiomorpholine-3-carboxylate + proton + Nicotinamide adenine dinucleotide - reduced in the cytosol. thiomorpholine-3-carboxylate:NAD+ 5,6-oxidoreductase, no gene assigned.
- Violaxanthin ⇌ Neoxanthin in the cytosol. violaxanthin-neoxanthin isomerase (epoxide-opening), no gene assigned.
- 9-cis-Neoxanthin ⇌ 9-cis-Violaxanthin in the cytosol. violaxanthin-neoxanthin isomerase (epoxide-opening), no gene assigned.